Organism: Homo sapiens
Category: Metabolite Pathway / Metabolic

## Summary
A triglyceride (TG, triacylglycerol, TAG, or triacylglyceride) is an ester derived from glycerol and three fatty acids. Triglycerides are the main constituents of body fat in humans and other animals, as well as vegetable fat. They are also present in the blood to enable the bidirectional transference of adipose fat and blood glucose from the liver, and are a major component of human skin oils. (Wikipedia) De novo biosynthesis of triglycerides is also known as the phosphatidic acid pathway, and it is mainly associated with the liver and adipose tissue. All membrane-localized enzymes are coloured dark green in the image. First, dihydroxyacetone phosphate (or glycerone phosphate) from glycolysis is used by the cytosolic enzyme glycerol-3-phosphate dehydrogenase [NAD(+)] to synthesize sn-glycerol 3-phosphate. Second, the mitochondrial outer membrane enzyme glycerol-3-phosphate acyltransferase esterifies an acyl-group to the sn-1 position of sn-glycerol 3-phosphate to form 1-acyl-sn-glycerol 3-phosphate (lysophosphatidic acid or LPA). The next three steps are localized to the endoplasmic reticulum membrane. The enzyme 1-acyl-sn-glycerol-3-phosphate acyltransferase converts LPA into phosphatidic acid (1,2-diacyl-sn-glycerol 3-phosphate) by esterifying an acyl-group to the sn-2 position of the glycerol backbone. Next, magnesium-dependent phosphatidate phosphatase catalyzes the conversion of phosphatidic acid into diacylglycerol. Last, the enzyme diacylglycerol O-acyltransferase synthesizes triacylglycerol from diacylglycerol and a fatty acyl-CoA.

## Proteins
Glycerol-3-phosphate acyltransferase 1, mitochondrial (GPAM, Q9HCL2); Glycerol-3-phosphate dehydrogenase [NAD(+)], cytoplasmic (GPD1, P21695); 1-acyl-sn-glycerol-3-phosphate acyltransferase alpha (AGPAT1, Q99943); Diacylglycerol O-acyltransferase 1 (DGAT1, O75907); Phosphatidate phosphatase LPIN1 (LPIN1, Q14693)

## Metabolites
Coenzyme A; DG(16:0/20:3(5Z,8Z,11Z)/0:0); Dihydroxyacetone phosphate; Eicosatetraenoyl-CoA; Glycerol 3-phosphate; Hydrogen Ion; LPA(16:0/0:0); Meadoyl-CoA; NAD; NADH; PA(16:0/20:3(5Z,8Z,11Z)); Palmityl-CoA; Phosphate; TG(16:0/20:3(5Z,8Z,11Z)/20:4(8Z,11Z,14Z,17Z)); Water

## Reactions
1. NADH + Dihydroxyacetone phosphate + Hydrogen Ion => NAD + Glycerol 3-phosphate; catalyst: Glycerol-3-phosphate dehydrogenase [NAD(+)], cytoplasmic (GPD1)
2. Palmityl-CoA + Glycerol 3-phosphate => Coenzyme A + LPA(16:0/0:0); catalyst: Glycerol-3-phosphate acyltransferase 1, mitochondrial (GPAM)
3. LPA(16:0/0:0) + Meadoyl-CoA => Coenzyme A + PA(16:0/20:3(5Z,8Z,11Z)); catalyst: 1-acyl-sn-glycerol-3-phosphate acyltransferase alpha (AGPAT1)
4. Water + PA(16:0/20:3(5Z,8Z,11Z)) => DG(16:0/20:3(5Z,8Z,11Z)/0:0) + Phosphate; catalyst: Phosphatidate phosphatase LPIN1 (LPIN1)
5. DG(16:0/20:3(5Z,8Z,11Z)/0:0) + Eicosatetraenoyl-CoA => Coenzyme A + TG(16:0/20:3(5Z,8Z,11Z)/20:4(8Z,11Z,14Z,17Z)); catalyst: Diacylglycerol O-acyltransferase 1 (DGAT1)

## Linked pathways
Glycolysis via Dihydroxyacetone phosphate

## References
PMID 18238778, PMID 21873652, PMID 16214399, PMID 8944226, PMID 24549054, PMID 7772607, PMID 14702039, PMID 17974005

Pathway: De Novo Triacylglycerol Biosynthesis TG(16:0/20:3(5Z,8Z,11Z)/20:4(8Z,11Z,14Z,17Z)) (SMP0017896, PW018771)